Pyrimidine catabolism in Staphylococcus aureus subsp aureus CIG1835
Subsystem of AGORA2 Staphylococcus aureus subsp aureus CIG1835, a genome-scale metabolic model of Staphylococcus aureus subsp aureus CIG1835, version 2.01. It holds 10 reactions and 4 genes.

- dCMP + Water + proton <-> dUMP + Ammonium in the cytosol. DCMP Deaminase (EC 3.5.4.12), encoded by DH60_RS13540. Rhea 22927; KEGG R01663; MetaNetX MNXR97185.
- dUMP + Water -> Deoxyuridine + hydrogenphosphate in the cytosol. 5-Nucleotidase (dUMP) (EC 3.1.3.5, 3.1.3.89), encoded by DH60_RS05505. Rhea 29358; KEGG R02102; MetaNetX MNXR102028.
- Water + UMP -> hydrogenphosphate + Uridine in the cytosol. 5-Nucleotidase (UMP) (EC 3.1.3.5), encoded by DH60_RS05505. Rhea 29362; KEGG R00963; MetaNetX MNXR102032.
- hydrogenphosphate + Uridine <-> alpha-D-Ribose 1-phosphate + uracil in the cytosol. Pyrimidine-Nucleoside Phosphorylase (Uracil) (EC 2.4.2.2, 2.4.2.3), encoded by DH60_RS16485. Rhea 24391; KEGG R01876; MetaNetX MNXR103377.
- cytosine + alpha-D-Ribose 1-phosphate <-> Cytidine + hydrogenphosphate in the cytosol. pyrimidine nucleoside phosphorylase cytosine (EC 2.4.2.2), encoded by DH60_RS16485. MetaNetX MNXR4547.
- Cytidine + Water + proton -> Ammonium + Uridine in the cytosol. Cytidine Deaminase (EC 3.5.4.5), encoded by DH60_RS13440. Rhea 16072; KEGG R01878; MetaNetX MNXR97039.
- dCMP + Water -> Deoxycytidine + hydrogenphosphate in the cytosol. 5-Nucleotidase (dCMP) (EC 3.1.3.5, 3.1.3.89), encoded by DH60_RS05505. Rhea 29366; KEGG R01664; MetaNetX MNXR102033.
- Deoxycytidine + Water + proton -> Deoxyuridine + Ammonium in the cytosol. Deoxycytidine Deaminase (EC 3.5.4.5), encoded by DH60_RS13440. Rhea 13436; KEGG R02485; MetaNetX MNXR97207.
- CMP + Water -> Cytidine + hydrogenphosphate in the cytosol. 5-Nucleotidase (CMP) (EC 3.1.3.5, 3.1.3.91), encoded by DH60_RS05505. Rhea 29370; KEGG R00511; MetaNetX MNXR102034.
- dTMP + Water -> hydrogenphosphate + Thymidine in the cytosol. 5-Nucleotidase (dTMP) (EC 3.1.3.35, 3.1.3.5, 3.1.3.89), encoded by DH60_RS05505. Rhea 11083; KEGG R01569; MetaNetX MNXR102035.